Butanoate metabolism in Variovorax paradoxus (strain EPS)
Subsystem of Path2Models BMID000000141988, a genome-scale metabolic model of Variovorax paradoxus (strain EPS). It holds 26 reactions and 93 genes.
The model assigns no subsystems; reactions are grouped by the KEGG pathway of their KEGG reaction, so a group may be only a fragment of its pathway. Arrows are two-way because the pipeline did not curate directions.

- H(+) + crotonoyl-CoA(4-) + FADH2 <-> H(+) + butanoyl-CoA + FAD in the intracellular. Butanoyl-CoA:oxygen 2-oxidoreductase (EC 1.3.3.6, 1.3.8.1, 1.3.8.7, 1.3.99.-, 1.3.99.2, 1.3.99.3), encoded by Varpa_1590 or Varpa_3182 or Varpa_0339 or Varpa_1409 or Varpa_3299 or Varpa_5271 or Varpa_5347 or Varpa_5751.
- H(+) + NADH(2-) + crotonoyl-CoA(4-) <-> butanoyl-CoA + NAD(+) in the intracellular. Butanoyl-CoA:(acceptor) 2,3-oxidoreductase (EC 1.3.1.44, 1.3.8.1, 1.3.99.2), encoded by Varpa_3182 or Varpa_0339 or Varpa_1409 or Varpa_1590 or Varpa_3299 or Varpa_5271 or Varpa_5347 or Varpa_5751.
- H(+) + butanoyl-CoA + NADPH <-> butanal + CoA + NADP(+) in the intracellular. butanal:NADP+ oxidoreductase (CoA-acylating) (EC 1.2.1.10, 1.2.1.57), no gene assigned.
- H(+) + NADH(2-) + butanal <-> butan-1-ol + NAD(+) in the intracellular. R03544 (EC 1.1.1.-), encoded by Varpa_3110.
- H(+) + butanal + NADPH <-> butan-1-ol + NADP(+) in the intracellular. R03545 (EC 1.1.1.-), encoded by Varpa_3110.
- 2 H(+) + succinate(2-) + NADPH <-> 4-oxobutanoate + H2O + NADP(+) in the intracellular. Succinate-semialdehyde:NADP+ oxidoreductase (EC 1.2.1.16, 1.2.1.79), encoded by Varpa_0615 or Varpa_4533 or MetaCyc_GHGJ_621_MONOMER.
- H(+) + acetoacetyl-CoA(4-) + NADPH <-> (S)-3-hydroxybutanoyl-CoA(4-) + NADP(+) in the intracellular. (S)-3-Hydroxybutanoyl-CoA:NADP+ oxidoreductase (EC 1.1.1.157, 1.1.1.35), encoded by Varpa_1642 or Varpa_3295 or Varpa_5624 or Varpa_0837 or Varpa_0880 or Varpa_3186.
- H(+) + NADH(2-) + acetoacetyl-CoA(4-) <-> (S)-3-hydroxybutanoyl-CoA(4-) + NAD(+) in the intracellular. (S)-3-Hydroxybutanoyl-CoA:NAD+ oxidoreductase (EC 1.1.1.157, 1.1.1.211, 1.1.1.35), encoded by Varpa_0837 or Varpa_0880 or Varpa_3186 or Varpa_1642 or Varpa_3295 or Varpa_5624.
- H2O + crotonoyl-CoA(4-) <-> (S)-3-hydroxybutanoyl-CoA(4-) in the intracellular. (S)-3-Hydroxybutanoyl-CoA hydro-lyase (EC 4.2.1.-, 4.2.1.116, 4.2.1.17, 4.2.1.55), encoded by Varpa_0085 or Varpa_2661 or Varpa_4203 or Varpa_5252 or MetaCyc_GHGJ_46_MONOMER or MetaCyc_GHGJ_85_MONOMER or MetaCyc_GHGJ_469_MONOMER or MetaCyc_GHGJ_855_MONOMER or MetaCyc_GHGJ_887_MONOMER or MetaCyc_GHGJ_1344_MONOMER or MetaCyc_GHGJ_1385_MONOMER or MetaCyc_GHGJ_2140_MONOMER or MetaCyc_GHGJ_2141_MONOMER or MetaCyc_GHGJ_2234_MONOMER or MetaCyc_GHGJ_2277_MONOMER or MetaCyc_GHGJ_2410_MONOMER or MetaCyc_GHGJ_2686_MONOMER or MetaCyc_GHGJ_3323_MONOMER or MetaCyc_GHGJ_3423_MONOMER or MetaCyc_GHGJ_3689_MONOMER or MetaCyc_GHGJ_3940_MONOMER or MetaCyc_GHGJ_4242_MONOMER or MetaCyc_GHGJ_5122_MONOMER or MetaCyc_GHGJ_5309_MONOMER or MetaCyc_GHGJ_5415_MONOMER or MetaCyc_GHGJ_5689_MONOMER or MetaCyc_GHGJ_5814_MONOMER.
- (R)-3-hydroxybutanoate + NAD(+) <-> H(+) + NADH(2-) + acetoacetate in the intracellular. (R)-3-Hydroxybutanoate:NAD+ oxidoreductase (EC 1.1.1.30), encoded by Varpa_3338 or Varpa_3666 or MetaCyc_GHGJ_3368_MONOMER or MetaCyc_GHGJ_3702_MONOMER.
- acetoacetate + acetyl-CoA(4-) <-> (3S)-3-hydroxy-3-methylglutaryl-CoA(5-) in the intracellular. (S)-3-hydroxy-3-methylglutaryl-CoA acetoacetate-lyase (acetyl-CoA-forming) (EC 4.1.3.4), encoded by Varpa_0474 or Varpa_1929 or Varpa_2452 or Varpa_5339 or MetaCyc_GHGJ_5397_MONOMER.
- acetoacetate + succinyl-CoA(5-) <-> acetoacetyl-CoA(4-) + succinate(2-) in the intracellular. succinyl-CoA:acetoacetate CoA-transferase (EC 2.8.3.5), encoded by Varpa_2380 or Varpa_2381.
- CoA + acetoacetyl-CoA(4-) <-> 2 acetyl-CoA(4-) in the intracellular. Acetyl-CoA:acetyl-CoA C-acetyltransferase (EC 2.3.1.16, 2.3.1.9), encoded by Varpa_0733 or Varpa_0879 or Varpa_2110 or Varpa_3184 or Varpa_3867 or Varpa_5266 or Varpa_5373.
- CoA + pyruvate <-> acetyl-CoA(4-) + formate in the intracellular. Acetyl-CoA:formate C-acetyltransferase (EC 1.97.1.4, 2.3.1.54), encoded by Varpa_3717 or Varpa_3727 or Varpa_3729 or Varpa_3730 or Varpa_5741 or Varpa_5742 or Varpa_5865.
- H(+) + CO(2) + reduced ferredoxin + acetyl-CoA(4-) <-> CoA + oxidized ferredoxin + pyruvate in the intracellular. pyruvate:ferredoxin 2-oxidoreductase (CoA-acetylating) (EC 1.2.7.-, 1.2.7.1), encoded by Varpa_3717 or Varpa_3727 or Varpa_3729 or Varpa_3730 or Varpa_5741 or Varpa_5742 or Varpa_5865.
- H(+) + 2 pyruvate <-> CO(2) + 2-acetyllactate in the intracellular. pyruvate:pyruvate acetaldehydetransferase (decarboxylating) (EC 2.2.1.6, 4.1.3.18), encoded by Varpa_0327 or Varpa_2551 or Varpa_2552 or Varpa_3779 or Varpa_3955 or MetaCyc_GHGJ_2576_MONOMER.
- (R)-malate(2-) + NAD(+) <-> NADH(2-) + CO(2) + pyruvate in the intracellular. (R)-Malate:NAD+ oxidoreductase (decarboxylating) (EC 1.1.1.83), encoded by Varpa_0614 or Varpa_1963 or Varpa_4346 or Varpa_5965.
- 2 H(+) + NADH(2-) + succinate(2-) <-> 4-oxobutanoate + H2O + NAD(+) in the intracellular. Succinate-semialdehyde:NAD+ oxidoreductase (EC 1.2.1.16, 1.2.1.24), encoded by Varpa_0615 or Varpa_4533.
- acetyl-CoA(4-) + butyrate <-> butanoyl-CoA + acetate in the intracellular. Butanoyl-CoA:acetate CoA-transferase (EC 2.8.3.8), encoded by MetaCyc_GHGJ_2671_MONOMER.
- H(+) + acetoacetyl-CoA(4-) + NADPH <-> (R)-3-hydroxybutanoyl-CoA(4-) + NADP(+) in the intracellular. (R)-3-Hydroxybutanoyl-CoA:NADP+ oxidoreductase (EC 1.1.1.36), encoded by Varpa_0734 or Varpa_3856.
- CoA + poly(3-hydroxybutyrate) <-> (R)-3-hydroxybutanoyl-CoA(4-) in the intracellular. R04254 (EC 2.3.1.-), encoded by Varpa_3868 or Varpa_5317.
- H2O + crotonoyl-CoA(4-) <-> (R)-3-hydroxybutanoyl-CoA(4-) in the intracellular. (3R)-3-Hydroxybutanoyl-CoA hydro-lyase (EC 1.1.1.36, 4.2.1.55), no gene assigned.
- diphosphate(3-) + acetoacetyl-CoA(4-) + AMP <-> CoA + acetoacetate + ATP in the intracellular. Acetoacetate:CoA ligase (AMP-forming) (EC 6.2.1.16), encoded by Varpa_0122.
- succinate(2-) + Ubiquinone <-> Ubiquinol + fumarate(2-) in the intracellular. Succinate:ubiquinone oxidoreductase (EC 1.3.5.1), encoded by Varpa_0827 or Varpa_1571 or Varpa_1572 or Varpa_1573 or Varpa_1574.
- (R)-3-[(R)-3-hydroxybutanoyloxy]butanoate + Poly[(R)-3-hydroxybutanoate]x <-> H2O + poly(3-hydroxybutyrate) in the intracellular. R05118 (EC 3.1.1.75), encoded by Varpa_3753.
- crotonoyl-CoA(4-) <-> vinylacetyl-CoA(4-) in the intracellular. Vinylacetyl-CoA delta3-delta2-isomerase (EC 5.3.3.3), encoded by MetaCyc_GHGJ_3759_MONOMER.